One subsystem of AGORA2 Vibrio parahaemolyticus AN 5034, a genome-scale metabolic model of Vibrio parahaemolyticus AN 5034, version 2.01: 11 reactions and 20 genes.

1. S-Alkyl-L-cysteine S-oxide alkyl-sulfenate-lyase
   S-Alkyl-L-cysteine S-oxide <-> 2-aminoacrylic acid + Alkyl sulfenate  (cytosol)
   Genes: VIPARAN5034_RS04615 or WP_005478937.1

2. thiol-containing-reductant:hydroperoxide oxidoreductase
   2 Aryl thiol + Hydroperoxide <-> H2O + alcohol + Oxidized thiol-containing reductant (R-S-S-R)  (cytosol)
   Genes: WP_029795349.1 or WP_005395542.1 or WP_005481097.1 or WP_005477208.1 or WP_005477269.1

3. 2-mercaptoethanesulfonate,acetoacetate:NADP+ oxidoreductase
   Acetoacetate + Coenzyme M + NADP+ <-> CO2 + NADPH + 2-(2-Oxopropylthio)ethanesulfonate  (cytosol)
   Genes: WP_005483581.1

4. S-Methyl-3-phospho-1-thio-D-glycerate phosphohydrolase
   H2O + S-Methyl-3-phospho-1-thio-D-glycerate <-> H+ + S-Methyl-1-thio-D-glycerate + phosphate  (cytosol)
   Genes: WP_005480027.1 or VIPARAN5034_RS02450

5. Sulfoacetaldehyde acetyltransferase, EC 2.3.3.15
   phosphate + Sulfoacetaldehyde -> Acetyl phosphate + H+ + Sulfite  (cytosol)
   Genes: VIPARAN5034_RS01900

6. sulfite reductase (NADPH2), EC 1.8.1.2
   5 H+ + 3 NADPH + Sulfite -> 3 H2O + Hydrogen sulfide + 3 NADP+  (cytosol)
   Genes: 563773.3.3244_15.peg or 563773.3.3245_14.peg

7. Thiosulfate thiol sulfurtransferase
   2 Reduced glutathione + thiosulfate(2-) <-> Oxidized glutathione + Hydrogen sulfide + Sulfite  (cytosol)
   Genes: VIPARAN5034_RS20355

8. Thiosulfate Sulfurtransferase, EC 2.8.1.1
   hydrogen cyanide + thiosulfate(2-) <-> H+ + Sulfite + thiocyanate  (cytosol)
   Genes: VIPARAN5034_RS16165

9. Sulfate adenyltransferase, EC 2.7.7.4
   ATP + GTP + H2O + sulfate -> 5-adenylyl sulfate(2-) + GDP + phosphate + Diphosphate  (cytosol)
   Genes: VIPARAN5034_RS08995 and (WP_005454659.1 or VIPARAN5034_RS08990)

10. AMP,sulfite:thioredoxin-disulfide oxidoreductase(adenosine-5-phosphosulfate-forming), EC 1.8.4.10
   H2O + Phosphoadenosine phosphosulfate + Reduced thioredoxin -> AMP + 2 H+ + phosphate + Sulfite + Oxidized thioredoxin  (cytosol)
   Genes: unknown gene and VIPARAN5034_RS16485

11. Thioredoxin reductase (EC 1.8.1.9)
   H+ + NADPH + Oxidized thioredoxin <-> NADP+ + Reduced thioredoxin  (cytosol)
   Genes: VIPARAN5034_RS04940

Genes: VIPARAN5034_RS04615, WP_005478937.1, WP_029795349.1, WP_005395542.1, WP_005481097.1, WP_005477208.1, WP_005477269.1, WP_005483581.1, WP_005480027.1, VIPARAN5034_RS02450, VIPARAN5034_RS16485, VIPARAN5034_RS01900, VIPARAN5034_RS08995, WP_005454659.1, VIPARAN5034_RS08990, 563773.3.3244_15.peg, 563773.3.3245_14.peg, VIPARAN5034_RS16165, VIPARAN5034_RS04940, VIPARAN5034_RS20355

Subsystem: Sulfur metabolism